filtered-Reactions.tbl (DriesClose/Validation-PaRMMoSaHN): trehalose biosynthesis IV
Organism: an organism or community that the file does not name
3 reactions and 3 genes.

1. Maltose alpha-D-glucosylmutase, EC 5.4.99.16
   Maltose <-> TRHL  (cytosol)
   Genes: KDHFCO_03915 or KDHFCO_03925 or KDHFCO_03930

2. Maltose alpha-D-glucosylmutase, EC 5.4.99.16
   alpha-Maltose <-> TRHL  (cytosol)
   Genes: KDHFCO_03915 or KDHFCO_03925 or KDHFCO_03930

3. Maltose alpha-D-glucosylmutase, EC 5.4.99.16
   beta-Maltose <-> TRHL  (cytosol)
   Genes: KDHFCO_03915 or KDHFCO_03925 or KDHFCO_03930

Genes: KDHFCO_03915, KDHFCO_03925, KDHFCO_03930